One subsystem of F_prausnitzii_A2165 (cumbof/muODE), a genome-scale metabolic model of an organism or community that the file does not name: 45 reactions and 6 genes.

1. Galactosylglycerol galactohydrolase, EC 3.2.1.22
   H2O + Galactosylglycerol → Glycerol + Galactose  (cytosol)
   Genes: CP022479_1_1051
   KEGG R01104; MetaNetX MNXR100115

2. 3-O-alpha-D-Galactosyl-1D-myo-inositol galactohydrolase, EC 3.2.1.22
   H2O + Galactinol → Galactose + L-Inositol  (cytosol)
   Genes: CP022479_1_1051
   KEGG R01194, R06093; MetaNetX MNXR99984

3. Epimelibiose galactohydrolase, EC 3.2.1.22
   H2O + Epimelibiose → Galactose + D-Mannose  (cytosol)
   Genes: CP022479_1_1051
   KEGG R01329, R06142; MetaNetX MNXR97918

4. glycosyl hydrolase family 35 protein, EC 3.2.1.23
   H2O + Lactose-6-phosphate → Phosphate + LACT  (cytosol)
   Genes: CP022479_1_1251 or CP022479_1_1422 or CP022479_1_2367 or CP022479_1_2665 or CP022479_1_585

5. Lactose galactohydrolase, EC 3.2.1.108
   H2O + LACT → D-Glucose + Galactose  (cytosol)
   Genes: CP022479_1_1251 or CP022479_1_1422 or CP022479_1_2367 or CP022479_1_2665 or CP022479_1_585
   KEGG R01100, R06114; MetaNetX MNXR101000

6. Lactose galactohydrolase, EC 3.2.1.108
   H2O + LACT → Galactose + ALPHA-D-GLUCOSE  (cytosol)
   Genes: CP022479_1_1251 or CP022479_1_1422 or CP022479_1_2367 or CP022479_1_2665 or CP022479_1_585

7. Melibiitol galactohydrolase, EC 3.2.1.22
   H2O + Melibiitol → Galactose + Sorbitol  (cytosol)
   Genes: CP022479_1_1051
   KEGG R02926; MetaNetX MNXR101463

8. D-Galactosyl-D-galactosyl-D-glucosyl-N-acylsphingosine, EC 3.2.1.22
   H2O + D-Galactosyl-D-galactosyl-D-glucosyl-N-acylsphingosine → Galactose + LacCer  (cytosol)
   Genes: CP022479_1_1051

9. beta-D-Galactosyl-1,4-beta-D-glucosylceramide galactohydrolase, EC 3.2.1.23
   H2O + LacCer → beta D-Galactose + Glucocerebroside  (cytosol)
   Genes: CP022479_1_1251 or CP022479_1_1422 or CP022479_1_2367 or CP022479_1_2665 or CP022479_1_585

10. beta-D-Galactosyl-1,4-beta-D-glucosylceramide galactohydrolase, EC 3.2.1.23
   H2O + LacCer → Galactose + Glucocerebroside  (cytosol)
   Genes: CP022479_1_1251 or CP022479_1_1422 or CP022479_1_2367 or CP022479_1_2665 or CP022479_1_585
   KEGG R03355, R06099; MetaNetX MNXR108115

11. R06099, EC 3.2.1.23
   H2O + LacCer → Glucocerebroside + alpha-D-Galactose  (cytosol)
   Genes: CP022479_1_1251 or CP022479_1_1422 or CP022479_1_2367 or CP022479_1_2665 or CP022479_1_585

12. a-galactosidase (stachyose), EC 3.2.1.22
   H2O + Stachyose → Galactose + Melitose  (cytosol)
   Genes: CP022479_1_1051
   KEGG R03634, R06152; MetaNetX MNXR100010

13. Raffinose galactohydrolase, EC 3.2.1.22
   H2O + Melitose → Sucrose + Galactose  (cytosol)
   Genes: CP022479_1_1051
   KEGG R01103, R06070; MetaNetX MNXR103419

14. Raffinose galactohydrolase, EC 3.2.1.22
   H2O + Melitose → Sucrose + beta D-Galactose  (cytosol)
   Genes: CP022479_1_1051

15. Raffinose galactohydrolase, EC 3.2.1.22
   H2O + Melitose → Sucrose + alpha-D-Galactose  (cytosol)
   Genes: CP022479_1_1051

16. alpha-galactosidase, putative / melibiase, putative / alpha-D-galactoside galactohydrolase, putative, EC 3.2.1.22
   H2O + Digalactosylceramide ⇌ Galactose + Cerebroside  (cytosol)
   Genes: CP022479_1_1051

17. alpha-galactosidase, putative / melibiase, putative / alpha-D-galactoside galactohydrolase, putative, EC 3.2.1.22
   H2O + DGDG ⇌ Galactose + MGDG  (cytosol)
   Genes: CP022479_1_1051

18. glycosyl hydrolase family 35 protein, EC 3.2.1.23
   H2O + GM1 ⇌ Galactose + GM2  (cytosol)
   Genes: CP022479_1_1251 or CP022479_1_1422 or CP022479_1_2367 or CP022479_1_2665 or CP022479_1_585

19. 3-Ketolactose galactohydrolase, EC 3.2.1.23
   H2O + 3-Ketolactose → beta-D-Glucose + 3-Keto-beta-D-galactose  (cytosol)
   Genes: CP022479_1_1251 or CP022479_1_1422 or CP022479_1_2367 or CP022479_1_2665 or CP022479_1_585
   KEGG R04783, R06144; MetaNetX MNXR109113

20. Gal-beta1->3GalNAc-beta1->4Gal-beta1->4Glc-beta1->1'Cer galactohydrolase, EC 3.2.1.23
   H2O + GA1 → Galactose + GA2  (cytosol)
   Genes: CP022479_1_1251 or CP022479_1_1422 or CP022479_1_2367 or CP022479_1_2665 or CP022479_1_585
   KEGG R05112, R05994; MetaNetX MNXR109324

21. rxn03838, EC 3.2.1.22
   H2O + Manninotriose → Galactose + Melibiose  (cytosol)
   Genes: CP022479_1_1051
   KEGG R05549, R06096; MetaNetX MNXR101747

22. melibiose galactohydrolase, EC 3.2.1.22
   H2O + Melibiose → D-Glucose + Galactose  (cytosol)
   Genes: CP022479_1_1051
   KEGG R01101, R06091; MetaNetX MNXR97317

23. alpha-D-galactosidase, EC 3.2.1.22
   H2O + Melibiose → beta-D-Glucose + alpha-D-Galactose  (cytosol)
   Genes: CP022479_1_1051

24. melibiose galactohydrolase, EC 3.2.1.22
   H2O + Melibiose → ALPHA-D-GLUCOSE + alpha-D-Galactose  (cytosol)
   Genes: CP022479_1_1051

25. Digalactosylceramide galactohydrolase, EC 3.2.1.22
   H2O + Digalactosylceramide → Galactose + Cerebroside  (cytosol)
   Genes: CP022479_1_1051

26. Digalactosyl-diacylglycerol galactohydrolase, EC 3.2.1.22
   H2O + DGDG → Galactose + MGDG  (cytosol)
   Genes: CP022479_1_1051
   KEGG R04470; MetaNetX MNXR108908

27. D-Galactosyl-N-acetyl-D-galactosaminyl-(N-acetylneuraminyl)-D- galactosyl-D-glucosylceramide galactohydrolase, EC 3.2.1.23
   H2O + GM1 → Galactose + GM2  (cytosol)
   Genes: CP022479_1_1251 or CP022479_1_1422 or CP022479_1_2367 or CP022479_1_2665 or CP022479_1_585
   KEGG R04633, R06010; MetaNetX MNXR109012

28. Galactosylglycerol galactohydrolase, EC 3.2.1.22
   H2O + Galactosylglycerol → Glycerol + beta D-Galactose  (cytosol)
   Genes: CP022479_1_1051

29. Galactosylglycerol galactohydrolase, EC 3.2.1.22
   H2O + Galactosylglycerol → Glycerol + alpha-D-Galactose  (cytosol)
   Genes: CP022479_1_1051

30. 1-alpha-D-Galactosyl-myo-inositol galactohydrolase, EC 3.2.1.22
   H2O + Galactinol → L-Inositol + beta D-Galactose  (cytosol)
   Genes: CP022479_1_1051

31. 1-alpha-D-Galactosyl-myo-inositol galactohydrolase, EC 3.2.1.22
   H2O + Galactinol → L-Inositol + alpha-D-Galactose  (cytosol)
   Genes: CP022479_1_1051

32. Epimelibiose galactohydrolase, EC 3.2.1.22
   H2O + Epimelibiose → alpha-D-Galactose + ALPHA-D-MANNOSE  (cytosol)
   Genes: CP022479_1_1051

33. Melibiitol galactohydrolase, EC 3.2.1.22
   H2O + Melibiitol → Sorbitol + beta D-Galactose  (cytosol)
   Genes: CP022479_1_1051

34. Melibiitol galactohydrolase, EC 3.2.1.22
   H2O + Melibiitol → Sorbitol + alpha-D-Galactose  (cytosol)
   Genes: CP022479_1_1051

35. R03634, EC 3.2.1.22
   H2O + Stachyose → Melitose + beta D-Galactose  (cytosol)
   Genes: CP022479_1_1051

36. R03634, EC 3.2.1.22
   H2O + Stachyose → Melitose + alpha-D-Galactose  (cytosol)
   Genes: CP022479_1_1051

37. Digalactosylceramide galactohydrolase, EC 3.2.1.22
   H2O + Digalactosylceramide → beta D-Galactose + Cerebroside  (cytosol)
   Genes: CP022479_1_1051

38. Digalactosylceramide galactohydrolase, EC 3.2.1.22
   H2O + Digalactosylceramide → Cerebroside + alpha-D-Galactose  (cytosol)
   Genes: CP022479_1_1051

39. Digalactosyl-diacylglycerol galactohydrolase, EC 3.2.1.22
   H2O + 2,3-Di-O-acyl-1-O-(6-O-alpha-D-galactosyl-beta-D-galactosyl)-D- glycerol → beta D-Galactose + MGDG  (cytosol)
   Genes: CP022479_1_1051

40. Digalactosyl-diacylglycerol galactohydrolase, EC 3.2.1.22
   H2O + 2,3-Di-O-acyl-1-O-(6-O-alpha-D-galactosyl-beta-D-galactosyl)-D- glycerol → MGDG + alpha-D-Galactose  (cytosol)
   Genes: CP022479_1_1051

41. D-Galactosyl-N-acetyl-D-galactosaminyl-(N-acetylneuraminyl)-D- galactosyl-D-glucosylceramide galactohydrolase, EC 3.2.1.23
   H2O + GM1 → beta D-Galactose + GM2  (cytosol)
   Genes: CP022479_1_1251 or CP022479_1_1422 or CP022479_1_2367 or CP022479_1_2665 or CP022479_1_585

42. D-Galactosyl-N-acetyl-D-galactosaminyl-(N-acetylneuraminyl)-D- galactosyl-D-glucosylceramide galactohydrolase, EC 3.2.1.23
   H2O + GM1 → GM2 + alpha-D-Galactose  (cytosol)
   Genes: CP022479_1_1251 or CP022479_1_1422 or CP022479_1_2367 or CP022479_1_2665 or CP022479_1_585

43. Gal-beta1->3GalNAc-beta1->4Gal-beta1->4Glc-beta1->1'Cer galactohydrolase, EC 3.2.1.23
   H2O + GA1 → beta D-Galactose + GA2  (cytosol)
   Genes: CP022479_1_1251 or CP022479_1_1422 or CP022479_1_2367 or CP022479_1_2665 or CP022479_1_585

44. Gal-beta1->3GalNAc-beta1->4Gal-beta1->4Glc-beta1->1'Cer galactohydrolase, EC 3.2.1.23
   H2O + GA1 → GA2 + alpha-D-Galactose  (cytosol)
   Genes: CP022479_1_1251 or CP022479_1_1422 or CP022479_1_2367 or CP022479_1_2665 or CP022479_1_585

45. R05549, EC 3.2.1.22
   H2O + Manninotriose → Melibiose + alpha-D-Galactose  (cytosol)
   Genes: CP022479_1_1051

Subsystem: MUC-GLYCAN DEG